# Protein processing in endoplasmic reticulum - Methylomonas sp. UP202
KEGG pathway meup04141
Organism: Methylomonas sp. UP202 (Prokaryotes > Bacteria > other Gammaproteobacteria > Methylomonas)
Genes are placed on KEGG's reference pathway by orthology. The organism may not use every step.
Only part of this genome's gene assignments is listed here.
Class: Genetic Information Processing > Folding, sorting and degradation

The endoplasmic reticulum (ER) is a subcellular organelle where proteins are folded with the help of lumenal chaperones. Newly synthesized peptides enter the ER via the sec61 pore and are glycosylated. Correctly folded proteins are packaged into transport vesicles that shuttle them to the Golgi complex. Misfolded proteins are retained within the ER lumen in complex with molecular chaperones. Proteins that are terminally misfolded bind to BiP and are directed toward degradation through the proteasome in a process called ER-associated degradation (ERAD). Accumulation of misfolded proteins in the ER causes ER stress and activates a signaling pathway called the unfolded protein response (UPR). In certain severe situations, however, the protective mechanisms activated by the UPR are not sufficient to restore normal ER function and cells die by apoptosis.

Genes:
  htpG (QC632_08495): (GenBank) molecular chaperone HtpG [K04079]
